One subsystem of AGORA2 Escherichia coli O104 H4 str LB226692, a genome-scale metabolic model of Escherichia coli O104 H4 str LB226692, version 2.01: 4 reactions and 3 genes.

1. Dimethylallyltranstransferase, EC 2.5.1.1
   Dimethylallyl diphosphate + Isopentenyl diphosphate -> Geranyl diphosphate + Diphosphate  (cytosol)
   Genes: unknown gene and Escherichia_coli_O104_H4_str_LB226692__.RAST.CDS.2078 and unknown gene and Escherichia_coli_O104_H4_str_LB226692__.RAST.CDS.199
   Rhea 22411; KEGG R01658; MetaNetX MNXR97512

2. Geranyltranstransferase, EC 2.5.1.10
   Geranyl diphosphate + Isopentenyl diphosphate -> Farnesyl diphosphate + Diphosphate  (cytosol)
   Genes: Escherichia_coli_O104_H4_str_LB226692__.RAST.CDS.199 and unknown genes and Escherichia_coli_O104_H4_str_LB226692__.RAST.CDS.2078
   Rhea 19364; KEGG R02003; MetaNetX MNXR99634

3. Farnesyltranstransferase, EC 2.5.1.29
   Farnesyl diphosphate + Isopentenyl diphosphate -> 2-trans,6-trans,10-trans-geranylgeranyl diphosphate(3-) + Diphosphate  (cytosol)
   Genes: Escherichia_coli_O104_H4_str_LB226692__.RAST.CDS.2078
   MetaNetX MNXR55435

4. Farnesyltranstransferase (Trans, Trans, Cis-Geranylgeranyl Diphosphate-Generating), EC 2.5.1.-
   Farnesyl diphosphate + Isopentenyl diphosphate -> Diphosphate + trans,trans,cis-Geranylgeranyl diphosphate  (cytosol)
   Genes: Escherichia_coli_O104_H4_str_LB226692__.RAST.CDS.474
   MetaNetX MNXR99666

Subsystem: Cholesterol metabolism